Phenylalanine metabolism in Streptococcus pasteurianus 651 SPAS 0 477 18720
Subsystem of AGORA2 Streptococcus pasteurianus 651 SPAS 0 477 18720, a genome-scale metabolic model of Streptococcus pasteurianus 651 SPAS 0 477 18720, version 2.01. It holds 10 reactions and 11 genes.

- D-Erythrose 4-phosphate + H2O + Phosphoenolpyruvate -> 2-Dehydro-3-deoxy-D-arabino-heptonate 7-phosphate + phosphate in the cytosol. 3-deoxy-D-arabino-heptulosonate 7-phosphate synthetase (EC 4.1.2.15), encoded by unknown gene and (ADI20_RS04400 or ADI20_RS04405) and unknown gene.
- 2-Dehydro-3-deoxy-D-arabino-heptonate 7-phosphate -> 3-Dehydroquinate + phosphate in the cytosol. 3-dehydroquinate synthase (EC 4.2.3.4), encoded by ADI20_RS09035.
- 3-Dehydroquinate -> 3-Dehydroshikimate + H2O in the cytosol. 3-dehydroquinate dehydratase, irreversible (EC 4.2.1.10), encoded by ADI20_RS09025.
- 3-Dehydroshikimate + H+ + NADPH <-> NADP+ + Shikimate in the cytosol. shikimate dehydrogenase (EC 1.1.1.25), encoded by ADI20_RS09030.
- ATP + Shikimate -> ADP + H+ + Shikimate 5-phosphate in the cytosol. shikimate kinase (EC 2.7.1.71), encoded by ADI20_RS01680.
- Phosphoenolpyruvate + Shikimate 5-phosphate <-> 5-O-(1-Carboxyvinyl)-3-phosphoshikimate + phosphate in the cytosol. 3-phosphoshikimate 1-carboxyvinyltransferase (EC 2.5.1.19), encoded by ADI20_RS01685.
- 5-O-(1-Carboxyvinyl)-3-phosphoshikimate -> chorismate + phosphate in the cytosol. chorismate synthase (EC 4.2.3.5), encoded by ADI20_RS09040.
- L-Arogenate + Oxaloacetate <-> L-aspartate + Prephenate in the cytosol. L-arogenate:2-oxoglutarate aminotransferase (EC 2.6.1.57), encoded by ADI20_RS08430.
- H+ + Prephenate -> CO2 + H2O + keto-phenylpyruvate in the cytosol. prephenate dehydratase (EC 4.2.1.51), encoded by ADI20_RS01675.
- 2-Oxoglutarate + L-phenylalanine <-> L-glutamate + keto-phenylpyruvate in the cytosol. Phenylalanine Transaminase (EC 2.6.1.1, 2.6.1.42, 2.6.1.5, 2.6.1.57, 2.6.1.58, 2.6.1.9), encoded by ADI20_RS08430 or (ADI20_RS03895 and unknown gene).

Genes: ADI20_RS09040, ADI20_RS04400, ADI20_RS04405, ADI20_RS09035, ADI20_RS09025, ADI20_RS08430, ADI20_RS03895, ADI20_RS01675, ADI20_RS01685, ADI20_RS09030, ADI20_RS01680